peptidoglycan maturation (meso-diaminopimelate containing) in an organism or community that the file does not name
Subsystem of PJ (cumbof/muODE), a genome-scale metabolic model of an organism or community that the file does not name. It holds 5 reactions and 2 genes.

1. murein D,D-carboxypeptidase (murein5p5p) (periplasm) (rxn08892_c0), EC 3.4.16.4
   H2O + two linked disacharide pentapeptide murein units (uncrosslinked, middle of chain) ⇌ D-Alanine + two linked disacharide pentapeptide and tetrapeptide murein units (uncrosslinked, middle of chain)  (cytosol)
   Genes: CP102285_1_1887 or CP102285_1_755

2. murein D,D-carboxypeptidase (murein5px4p) (periplasm) (rxn08890_c0), EC 3.4.16.4
   D-Alanine + two disacharide linked murein units, tetrapeptide corsslinked tetrapeptide (A2pm->D-ala) (middle of chain) → H2O + two disacharide linked murein units, pentapeptide crosslinked tetrapeptide (A2pm->D-ala) (middle of chain)  (cytosol)
   Genes: CP102285_1_1887 or CP102285_1_755

3. murein D,D-carboxypeptidase (murein5px4px4p) (periplasm) (rxn08891_c0), EC 3.4.16.4
   D-Alanine + three disacharide linked murein units (tetrapeptide crosslinked tetrapeptide (A2pm->D-ala) & tetrapeptide corsslinked tetrapeptide (A2pm->D-ala)) (middle of chain) → H2O + three disacharide linked murein units (pentapeptide crosslinked tetrapeptide (A2pm->D-ala) tetrapeptide corsslinked tetrapeptide (A2pm->D-ala)) (middle of chain)  (cytosol)
   Genes: CP102285_1_1887 or CP102285_1_755

4. murein D,D-carboxypeptidase (murein5p4p) (periplasm) (rxn08893_c0), EC 3.4.16.4
   H2O + two linked disacharide pentapeptide and tetrapeptide murein units (uncrosslinked, middle of chain) ⇌ D-Alanine + two linked disacharide tetrapeptide murein units (uncrosslinked, middle of chain)  (cytosol)
   Genes: CP102285_1_1887 or CP102285_1_755

5. murein D,D-carboxypeptidase (murein5p3p) (periplasm) (rxn08894_c0), EC 3.4.16.4
   H2O + two linked disacharide pentapeptide and tripeptide murein units (uncrosslinked, middle of chain) ⇌ D-Alanine + two linked disacharide tetrapeptide and tripeptide murein units (uncrosslinked, middle of chain)  (cytosol)
   Genes: CP102285_1_1887 or CP102285_1_755